# Cardiolipin Biosynthesis CL(15:0/i-17:0/21:0/25:0) (SMP0663731)

Organism: Rattus norvegicus
Category: Metabolite Pathway / Metabolic
Propagated by homology from SMP0223217

## Summary
Cardiolipin (CL) is an important component of the inner mitochondrial membrane where it constitutes about 20% of the total lipid composition. It is essential for the optimal function of numerous enzymes that are involved in mitochondrial energy metabolism (Wikipedia). Cardiolipin biosynthesis occurs mainly in the mitochondria, but there also exists an alternative synthesis route for CDP-diacylglycerol that takes place in the endoplasmic reticulum. This second route may supplement this pathway. All membrane-localized enzymes are coloured dark green in the image. First, dihydroxyacetone phosphate (or glycerone phosphate) from glycolysis is used by the cytosolic enzyme glycerol-3-phosphate dehydrogenase [NAD(+)] to synthesize sn-glycerol 3-phosphate. Second, the mitochondrial outer membrane enzyme glycerol-3-phosphate acyltransferase esterifies an acyl-group to the sn-1 position of sn-glycerol 3-phosphate to form 1-acyl-sn-glycerol 3-phosphate (lysophosphatidic acid or LPA). Third, the enzyme 1-acyl-sn-glycerol-3-phosphate acyltransferase converts LPA into phosphatidic acid (PA or 1,2-diacyl-sn-glycerol 3-phosphate) by esterifying an acyl-group to the sn-2 position of the glycerol backbone. PA is then transferred to the inner mitochondrial membrane to continue cardiolipin synthesis. Fourth, magnesium-dependent phosphatidate cytidylyltransferase catalyzes the conversion of PA into CDP-diacylglycerol. Fifth, CDP-diacylglycerol--glycerol-3-phosphate 3-phosphatidyltransferase synthesizes phosphatidylglycerophosphate (PGP). Sixth, phosphatidylglycerophosphatase and protein-tyrosine phosphatase dephosphorylates PGP to form phosphatidylglycerol (PG). Last, cardiolipin synthase catalyzes the synthesis of cardiolipin by transferring a phosphatidyl group from a second CDP-diacylglycerol to PG. It requires a divalent metal cation cofactor.

## References
PMID 15057822, PMID 22673903, PMID 15489334, PMID 15632090